Cardiolipin Biosynthesis CL(i-14:0/a-13:0/i-15:0/a-25:0)[rac] (SMP0409639)

Organism: Mus musculus
Category: Metabolite Pathway / Metabolic

Description
Cardiolipin (CL) is an important component of the inner mitochondrial membrane where it constitutes about 20% of the total lipid composition. It is essential for the optimal function of numerous enzymes that are involved in mitochondrial energy metabolism (Wikipedia). Cardiolipin biosynthesis occurs mainly in the mitochondria, but there also exists an alternative synthesis route for CDP-diacylglycerol that takes place in the endoplasmic reticulum. This second route may supplement this pathway. All membrane-localized enzymes are coloured dark green in the image. First, dihydroxyacetone phosphate (or glycerone phosphate) from glycolysis is used by the cytosolic enzyme glycerol-3-phosphate dehydrogenase [NAD(+)] to synthesize sn-glycerol 3-phosphate. Second, the mitochondrial outer membrane enzyme glycerol-3-phosphate acyltransferase esterifies an acyl-group to the sn-1 position of sn-glycerol 3-phosphate to form 1-acyl-sn-glycerol 3-phosphate (lysophosphatidic acid or LPA). Third, the enzyme 1-acyl-sn-glycerol-3-phosphate acyltransferase converts LPA into phosphatidic acid (PA or 1,2-diacyl-sn-glycerol 3-phosphate) by esterifying an acyl-group to the sn-2 position of the glycerol backbone. PA is then transferred to the inner mitochondrial membrane to continue cardiolipin synthesis. Fourth, magnesium-dependent phosphatidate cytidylyltransferase catalyzes the conversion of PA into CDP-diacylglycerol. Fifth, CDP-diacylglycerol--glycerol-3-phosphate 3-phosphatidyltransferase synthesizes phosphatidylglycerophosphate (PGP). Sixth, phosphatidylglycerophosphatase and protein-tyrosine phosphatase dephosphorylates PGP to form phosphatidylglycerol (PG). Last, cardiolipin synthase catalyzes the synthesis of cardiolipin by transferring a phosphatidyl group from a second CDP-diacylglycerol to PG. It requires a divalent metal cation cofactor.

References
PMID 3027100, PMID 3755721, PMID 3015943, PMID 1721057, PMID 16682971, PMID 16141072